One subsystem of The Consensus Genome-Scale Metabolic Model of Yeast (hongzhonglu/digital_cell_course), a genome-scale metabolic model of Saccharomyces cerevisiae S288C: 38 reactions and 13 genes.

- glycogen [cytoplasm] -> glycogen [vacuole]. glycogen vacuolar 'transport' via autophagy, no gene assigned. PMID 11486014.
- H+ [vacuole] + L-asparagine [cytoplasm] -> H+ [cytoplasm] + L-asparagine [vacuole]. L-asparagine transport, encoded by AVT1. PMID 11274162.
- H+ [vacuole] + L-aspartate [vacuole] -> H+ [cytoplasm] + L-aspartate [cytoplasm]. L-aspartate transport, encoded by AVT6. PMID 11274162.
- H+ [vacuole] + L-glutamate [vacuole] -> H+ [cytoplasm] + L-glutamate [cytoplasm]. L-glutamate transport, encoded by AVT6. PMID 11274162.
- H+ [vacuole] + L-glutamine [cytoplasm] -> H+ [cytoplasm] + L-glutamine [vacuole]. L-glutamine transport, encoded by AVT1. PMID 11274162.
- H+ [vacuole] + L-isoleucine [cytoplasm] -> H+ [cytoplasm] + L-isoleucine [vacuole]. L-isoleucine transport, encoded by AVT1. PMID 11274162.
- H+ [vacuole] + L-leucine [cytoplasm] -> H+ [cytoplasm] + L-leucine [vacuole]. L-leucine transport, vacuoluar, encoded by AVT1. PMID 11274162.
- H+ [vacuole] + L-tyrosine [cytoplasm] -> H+ [cytoplasm] + L-tyrosine [vacuole]. L-tyrosine transport, encoded by VBA2 or AVT1. PMID 15572352.
- H+ [vacuole] + spermine [cytoplasm] <-> H+ [cytoplasm] + spermine [vacuole]. spermine transport, encoded by TPO2 or TPO1 or TPO4 or TPO3. PMID 11171066.
- H+ [cytoplasm] <-> H+ [vacuole]. H+ diffusion, no gene assigned.
- trehalose [cytoplasm] <-> trehalose [vacuole]. trehalose vacuolar transport, no gene assigned.
- H2O [cytoplasm] <-> H2O [vacuole]. water diffusion, no gene assigned.
- sodium [vacuole] + potassium [vacuole] + chloride [vacuole] <-> potassium [cytoplasm] + sodium [cytoplasm] + chloride [cytoplasm]. Vacuolar cation-chloride cotransporter 1 (Vacuolar homolog of CCC family protein 1) (EC 3.6.3.7), encoded by VHC1. added after new annotation (PR #142)
- H+ [cytoplasm] + Ala-Glu [cytoplasm] <-> H+ [vacuole] + Ala-Glu [vacuole]. L-alanyl-L-glutamate transport in via proton symport, no gene assigned. added after the Biolog update (PR #149); rhea:35131;Ala-Glu_N Source
- H+ [cytoplasm] + Ala-Thr [cytoplasm] <-> H+ [vacuole] + Ala-Thr [vacuole]. Ala-Thr transport via proton symport, no gene assigned. added after the Biolog update (PR #149); Ala-Thr_N Source
- H+ [cytoplasm] + Gly-Met [cytoplasm] <-> H+ [vacuole] + Gly-Met [vacuole]. Gly-Met transport via proton symport, no gene assigned. added after the Biolog update (PR #149); seed:rxn12552;Gly-Met_N Source
- H+ [cytoplasm] + Gly-Gln [cytoplasm] <-> H+ [vacuole] + Gly-Gln [vacuole]. Gly-Gln transport via proton symport, no gene assigned. added after the Biolog update (PR #149); seed:rxn12555;Gly-Gln_N Source
- H+ [cytoplasm] + Ala-Gln [cytoplasm] <-> H+ [vacuole] + Ala-Gln [vacuole]. Ala-Gln transport via proton symport, no gene assigned. added after the Biolog update (PR #149); seed:rxn12568;Ala-Gln_N Source
- H+ [cytoplasm] + Ala-His [cytoplasm] <-> H+ [vacuole] + Ala-His [vacuole]. Ala-His transport via proton symport, no gene assigned. added after the Biolog update (PR #149); seed:rxn12594;Ala-His_N Source
- H+ [cytoplasm] + Ala-Asp [cytoplasm] <-> H+ [vacuole] + Ala-Asp [vacuole]. ala-L-asp-L transport via proton symport, no gene assigned. added after the Biolog update (PR #149); seed:rxn12628;Ala-Asp_N Source
- H+ [cytoplasm] + Gly-Glu [cytoplasm] <-> H+ [vacuole] + Gly-Glu [vacuole]. Gly-Glu transport via proton symport (cytosol to vacuole), no gene assigned. added after the Biolog update (PR #149); Gly-Glu_N Source
- L-methionine [cytoplasm] <-> L-methionine [vacuole]. L-methionine transport, vacuoluar, no gene assigned. added after the Biolog update (PR #149); L-methionine_N Source
- L-threonine [cytoplasm] <-> L-threonine [vacuole]. L-threonine transport, vacuoluar, no gene assigned. added after the Biolog update (PR #149); L-threonine_N Source
- H+ [cytoplasm] + Met-Ala [cytoplasm] <-> H+ [vacuole] + Met-Ala [vacuole]. Met-Ala transport via proton symport (cytosol to vacuole), no gene assigned. added after the Biolog update (PR #149); Met-Ala_N Source
- H+ [cytoplasm] + Ala-Leu [cytoplasm] <-> H+ [vacuole] + Ala-Leu [vacuole]. Ala-Leu transport via proton symport (cytosol to vacuole), no gene assigned. added after the Biolog update (PR #149); Ala-Leu_N Source
- H+ [cytoplasm] + Ala-Gly [cytoplasm] <-> H+ [vacuole] + Ala-Gly [vacuole]. L-alanylglycine transport via proton antiport, no gene assigned. added after the Biolog update (PR #149); seed:rxn12625;Ala-Gly_N Source
- H+ [cytoplasm] + Gly-Asn [cytoplasm] <-> H+ [vacuole] + Gly-Asn [vacuole]. Gly-Asn transport via proton symport, no gene assigned. added after the Biolog update (PR #149); Gly-Asn_N Source
- H+ [cytoplasm] + L-alanine [cytoplasm] <-> H+ [vacuole] + L-alanine [vacuole]. L-alanine transport in via proton symport, no gene assigned. added after the Biolog update (PR #149); rhea:29443;L-alanine_N Source
- H+ [cytoplasm] + L-glycine [cytoplasm] <-> H+ [vacuole] + L-glycine [vacuole]. Glycine transport (vacuole), no gene assigned. added after the Biolog update (PR #149); rhea:28899;L-glycine_N Source
- ATP [cytoplasm] + ADP [vacuole] <-> ADP [cytoplasm] + ATP [vacuole]. ATP transport (EC 2.7.4.6), no gene assigned. added after Gapfilling (PR #185); rhea:34999; unknown transporter
- D-mannose 6-phosphate [cytoplasm] <-> D-mannose 6-phosphate [vacuole]. D-mannose 6-phosphate transport, no gene assigned. added after Gapfilling (PR #185); seed:rxn08880; unknown transporter
- H+ [vacuole] + polyphosphate [vacuole] <-> H+ [cytoplasm] + polyphosphate [cytoplasm]. polyphosphate transport, v-c, no gene assigned. Volatile esters and polyphosphate curation (PR #337)
- H+ [vacuole] + L-arginine [cytoplasm] -> H+ [cytoplasm] + L-arginine [vacuole]. L-arganine transport, encoded by YPQ1 or VBA2. PMID 15572352.
- L-arginine [vacuole] <-> L-arginine [cytoplasm]. Probable vacuolar amino acid transporter YPQ3 (PQ-loop repeat-containing protein 3) (Protein RTC2) (Restriction of telomere capping protein 2), encoded by RTC2 or YPQ2. added after new annotation (PR #142)
- H+ [vacuole] + L-histidine [cytoplasm] -> H+ [cytoplasm] + L-histidine [vacuole]. L-histidine transport, vacuolar, encoded by YPQ1 or VBA2 or VBA3 or VBA1. PMID 15572352.
- L-histidine [vacuole] <-> L-histidine [cytoplasm]. Probable vacuolar amino acid transporter YPQ3 (PQ-loop repeat-containing protein 3) (Protein RTC2) (Restriction of telomere capping protein 2), encoded by RTC2 or YPQ2. added after new annotation (PR #142)
- H+ [vacuole] + L-lysine [cytoplasm] -> H+ [cytoplasm] + L-lysine [vacuole]. L-lysine transport, encoded by YPQ1 or VBA2 or VBA3 or VBA1. PMID 15572352.
- L-lysine [vacuole] <-> L-lysine [cytoplasm]. Probable vacuolar amino acid transporter YPQ3 (PQ-loop repeat-containing protein 3) (Protein RTC2) (Restriction of telomere capping protein 2), encoded by RTC2 or YPQ2. added after new annotation (PR #142)

Subsystem: Transport [c, v]